AGORA2 Salmonella enterica subsp enterica serovar Montevideo str SARB31: Drug metabolism
Organism: Salmonella enterica subsp enterica serovar Montevideo str SARB31
183 reactions and 4 genes.

reaction | equation | compartment | EC | gene rule | PMID
1HIBUP_S_GLCAASE: 1-hydroxy S-ibuprofen beta-glucuronidase | 1-hydroxy S-ibuprofen-glucuronide + Water -> 1-hydroxy S-ibuprofen + D-glucuronate + proton | cytosol | - | 749952.3.2396_56.peg | -
1HMDGLUC_GLCAASE: 1-OH-midazolam-glucuronide beta-glucuronidase | 1-OH-midazolam-glucuronide + Water -> 1-OH-midazolam + D-glucuronate | cytosol | - | 749952.3.2396_56.peg | -
2HATVACIDGLUC_GLCAASE: 2-hydroxy-atorvastatin-acyl-glucuronide beta-glucuronidase | 2-hydroxy-atorvastatin-acyl-glucuronide + Water -> 2-hydroxy-atorvastatin-acid / ortho-hydroxy-atorvastatin acid + D-glucuronate + proton | cytosol | - | 749952.3.2396_56.peg | -
2HATVLACGLUC_GLCAASE: 2-hydroxy-atorvastatin-lactone-glucuronide beta-glucuronidase | 2-hydroxy-atorvastatin-lactone-glucuronide + Water -> 2-hydroxy-atorvastatin-lactone / ortho-hydroxy-atorvastatin lactone + D-glucuronate | cytosol | - | 749952.3.2396_56.peg | -
2HIBUP_S_GLCAASE: 2-hydroxy-S-ibuprofen beta-glucuronidase | 2-hydroxy S-ibuprofen-glucuronide + Water -> 2-hydroxy-S-ibuprofen + D-glucuronate + proton | cytosol | - | 749952.3.2396_56.peg | -
2OH_CBZ_GLC_GLCAASE: 2-Hydroxy Carbamazepine Glucuronide beta-glucuronidase | 2-Hydroxy Carbamazepine Glucuronide + Water -> 2-Hydroxycarbamazepine + D-glucuronate | cytosol | - | 749952.3.2396_56.peg | -
2OH_MTZ_GLC_GLCAASE: 2-Hydroxymetronidazole Glucuronide beta-glucuronidase | 2-Hydroxymetronidazole Glucuronide + Water -> 2-Hydroxymetronidazole + D-glucuronate | cytosol | - | 749952.3.2396_56.peg | -
3HIBUP_S_GLCAASE: 3-hydroxy S-ibuprofen beta-glucuronidase | 3-hydroxy S-ibuprofen-glucuronide + Water -> 3-hydroxy S-ibuprofen + D-glucuronate + proton | cytosol | - | 749952.3.2396_56.peg | -
3OH_CBZ_GLC_GLCAASE: 3-Hydroxy Carbamazepine Glucuronide beta-glucuronidase | 3-Hydroxy Carbamazepine Glucuronide + Water -> 3-Hydroxycarbamazepine + D-glucuronate | cytosol | - | 749952.3.2396_56.peg | -
3OH_DLOR_GLC_GLCAASE: 3-Hydroxydesloratadine Glucuronide beta-glucuronidase | 3-Hydroxydesloratadine Glucuronide + Water -> 3-Hydroxydesloratadine + D-glucuronate | cytosol | - | 749952.3.2396_56.peg | -
3OH_MDEA_GLC_GLCAASE: 3-Hydroxy N-Desethylamiodarone Glucuronide (3-Hydroxy_MDEA_Glc) (M15) beta-glucuronidase | 3-Hydroxy N-Desethylamiodarone Glucuronide (3-Hydroxy_MDEA_Glc) (M15) + Water -> 3-Hydroxy N-Desethylamiodarone (3-Hydroxy_MDEA) (M8) + D-glucuronate | cytosol | - | 749952.3.2396_56.peg | -
3OH_MXN_GLC_GLCAASE: 3-Hydroxymorphinan O-Glucuronide beta-glucuronidase | 3-Hydroxymorphinan O-Glucuronide + Water -> 3-Hydroxymorphinan + D-glucuronate | cytosol | - | 749952.3.2396_56.peg | -
4DH_TPNO_1GLC_GLCAASE: 4-Dehydroxytempol 1-O-Glucuronide beta-glucuronidase | 4-Dehydroxytempol 1-O-Glucuronide + Water -> 4-Dehydroxytempol + D-glucuronate + proton | cytosol | - | 749952.3.2396_56.peg | -
4HMDGLUC_GLCAASE: 4-OH-midazolam-glucuronide beta-glucuronidase | 4-OH-midazolam-glucuronide + Water -> 4-OH-midazolam + D-glucuronate | cytosol | - | 749952.3.2396_56.peg | -
4OH_DCF_GLC_GLCAASE: 4-Hydroxydiclofenac Glucuronide beta-glucuronidase | 4-Hydroxydiclofenac Glucuronide + Water -> 4-Hydroxydiclofenac + D-glucuronate + proton | cytosol | - | 749952.3.2396_56.peg | -
4OH_KP_GLC_GLCAASE: 4-Hydroxybenzyl Ketoprofen Glucuronide beta-glucuronidase | 4-Hydroxybenzyl Ketoprofen Glucuronide + Water -> 4-Hydroxybenzyl Ketoprofen + D-glucuronate + proton | cytosol | - | 749952.3.2396_56.peg | -
4OH_LEVOLE_GLC_GLCAASE: 4-Hydroxy Levamisole Glucuronide beta-glucuronidase | 4-Hydroxy Levamisole Glucuronide + Water -> 4-Hydroxy Levamisole (M1) + D-glucuronate | cytosol | - | 749952.3.2396_56.peg | -
4OH_METH_GLC_GLCAASE: 4-Hydroxymethamphetamine Glucuronide beta-glucuronidase | 4-Hydroxymethamphetamine Glucuronide + Water -> 4-Hydroxymethamphetamine + D-glucuronate + proton | cytosol | - | 749952.3.2396_56.peg | -
4OH_PROPL_GLC_GLCAASE: 4-Hydroxypropranolol Glucuronide beta-glucuronidase | 4-Hydroxypropranolol Glucuronide + Water -> 4-Hydroxypropanolol + D-glucuronate | cytosol | - | 749952.3.2396_56.peg | -
4OH_TRZ_GLC_GLCAASE: 4-Hydroxy Triazolam Glucuronide beta-glucuronidase | 4-Hydroxy Triazolam Glucuronide + Water -> 4-Hydroxytriazolam + D-glucuronate | cytosol | - | 749952.3.2396_56.peg | -
4OH_VCZ_GLC_GLCAASE: 4-Hydroxyvoriconazole Glucuronide beta-glucuronidase | 4-Hydroxyvoriconazole Glucuronide + Water -> 4-Hydroxyvoriconazole + D-glucuronate + proton | cytosol | - | 749952.3.2396_56.peg | -
56DFURADH: Dihydrouracil Dehydrogenase (NADP) (5,6-dihydro-fluorouracil) | 5,6-Dihydro-5-fluorouracil + Nicotinamide adenine dinucleotide phosphate <-> 5-Fluorouracil + proton + Nicotinamide adenine dinucleotide phosphate - reduced | cytosol | - | 749952.3.3118_36.peg | -
5OHFVSGLU_GLCAASE: 5-hydroxy-fluvastatin-glucuronide beta-glucuronidase | 5-hydroxy-fluvastatin-glucuronide + Water -> 5-hydroxy-fluvastatin + D-glucuronate | cytosol | - | 749952.3.2396_56.peg | -
5OH_SULFP_GLC_GLCAASE: 5-Hydroxy-Sulfapyridine-O-Glucuronide beta-glucuronidase | 5-Hydroxy-Sulfapyridine-O-Glucuronide + Water -> 5-Hydroxy-Sulfapyridine + D-glucuronate + proton | cytosol | - | 749952.3.2396_56.peg | -
6BHGLZGLC_GLCAASE: 6-beta-OH-gliclazide-glucuronide beta-glucuronidase | 6-beta-OH-gliclazide-glucuronide + Water -> 6-beta-OH-gliclazide + D-glucuronate | cytosol | - | 749952.3.2396_56.peg | -
6OHFVSGLU_GLCAASE: 6-hydroxy-fluvastatin-glucuronide beta-glucuronidase | 6-hydroxy-fluvastatin-glucuronide + Water -> 6-hydroxy-fluvastatin + D-glucuronate | cytosol | - | 749952.3.2396_56.peg | -
7BHGLZ_GLCAASE: 7-beta-OH-gliclazide beta-glucuronidase | 7-beta-OH-gliclazide-glucuronide + Water -> 7-beta-OH-gliclazide + D-glucuronate | cytosol | - | 749952.3.2396_56.peg | -
7OH_EFV_GLC_GLCAASE: 7-hydroxy-Efavirenz Glucuronide beta-glucuronidase | 7-hydroxy-Efavirenz Glucuronide + Water -> 7-hydroxy-Efavirenz + D-glucuronate + proton | cytosol | - | 749952.3.2396_56.peg | -
814DIOH_EFV_GLC_GLCAASE: 8 14-Dihydroxyefavirenz Glucuronide beta-glucuronidase | 8,14-Dihydroxyefavirenz Glucuronide + Water -> 8,14-Dihydroxyefavirenz + D-glucuronate + proton | cytosol | - | 749952.3.2396_56.peg | -
8OH_EFV_GLC_GLCAASE: 8-hydroxy-Efavirenz Glucuronide beta-glucuronidase | 8-hydroxy-Efavirenz Glucuronide + Water -> 8-hydroxy-Efavirenz + D-glucuronate + proton | cytosol | - | 749952.3.2396_56.peg | -
AC5ASAc: 5-aminosalicylic acid acetylation | 5-Aminosalicylic Acid (Mesalamine) + Acetyl-CoA -> N-Acetyl-5-Aminosalicylic Acid + Coenzyme A | cytosol | - | 749952.3.3909_48.peg | -
ACMPGLU_GLCAASE: Acetaminophen glucuronide beta-glucuronidase | Acetaminophen glucuronide + Water -> acetaminophen/ paracetamol + D-glucuronate | cytosol | - | 749952.3.2396_56.peg | -
ACMP_GLC_GLCAASE: Acetaminophen Glucuronide beta-glucuronidase | Acetaminophen Glucuronide + Water -> acetaminophen/ paracetamol + D-glucuronate | cytosol | - | 749952.3.2396_56.peg | -
AC_AMN_B_GLY_GLC_GLCAASE: Acetyl 4-Aminobenzoylglycine Glucuronide beta-glucuronidase | Acetyl 4-Aminobenzoylglycine Glucuronide + Water -> Acetyl 4-Aminobenzoylglycine + D-glucuronate | cytosol | - | 749952.3.2396_56.peg | -
ALPZ_4OH_GLC_GLCAASE: 4-Hydroxyalprazolam Glucuronide beta-glucuronidase | 4-Hydroxyalprazolam Glucuronide + Water -> 4-Hydroxyalprazolam + D-glucuronate | cytosol | - | 749952.3.2396_56.peg | -
ALPZ_AOH_GLC_GLCAASE: Alpha-Hydroxyalprazolam Glucuronide beta-glucuronidase | Alpha-Hydroxyalprazolam Glucuronide + Water -> Alpha-Hydroxyalprazolam + D-glucuronate | cytosol | - | 749952.3.2396_56.peg | -
AM14_GLC_GLCAASE: Desmethylalfentanil Glucuronide (AM14 Glucuronide) beta-glucuronidase | Desmethylalfentanil Glucuronide (AM14 Glucuronide) + Water -> Desmethylalfentanil (AM14) + D-glucuronate + proton | cytosol | - | 749952.3.2396_56.peg | -
AM1CGLC_GLCAASE: AM1c-glucuronide (cyclosporine) beta-glucuronidase | AM1c-glucuronide (cyclosporine) + Water -> AM1c (cyclosporine) + D-glucuronate | cytosol | - | 749952.3.2396_56.peg | -
AM5_GLC_GLCAASE: N-(4-Hydroxyphenyl)Propanamide Glucuronide (AM5 Glucuronide) beta-glucuronidase | N-(4-Hydroxyphenyl)Propanamide Glucuronide (AM5 Glucuronide) + Water -> N-(4-Hydroxyphenyl)Propanamide (AM5) + D-glucuronate + proton | cytosol | - | 749952.3.2396_56.peg | -
AM6_GLC_GLCAASE: Desmethylnoralfentanil Glucuronide (AM6 Glucuronide) beta-glucuronidase | Desmethylnoralfentanil Glucuronide (AM6 Glucuronide) + Water -> Desmethylnoralfentanil (AM6) + D-glucuronate + proton | cytosol | - | 749952.3.2396_56.peg | -
AMIO_C_GLC_GLCAASE: Carboxylamiodarone Glucuronide (M19) beta-glucuronidase | Carboxylamiodarone Glucuronide (M19) + Water -> Carboxylamiodarone (M12) + D-glucuronate + proton | cytosol | - | 749952.3.2396_56.peg | -
AMIO_GLC_GLCAASE: Amiodarone Glucuronide (M16) beta-glucuronidase | Amiodarone Glucuronide (M16) + Water -> Amiodarone + D-glucuronate + proton | cytosol | - | 749952.3.2396_56.peg | -
AMNTD_M6_GLC_GLCAASE: Amantadine M6 Glucuronide beta-glucuronidase | Amantadine M6 Glucuronide + Water -> Oxidation Product Of M3 M6 + D-glucuronate | cytosol | - | 749952.3.2396_56.peg | -
AMN_B_GLY_GLC_GLCAASE: 4-Aminobenzoylglycine Glucuronide beta-glucuronidase | 4-Aminobenzoylglycine Glucuronide + Water -> 4-Aminobenzoylglycine + D-glucuronate | cytosol | - | 749952.3.2396_56.peg | -
ATVACYLGLUC_GLCAASE: atorvastatin-acyl-glucuronide / G2 beta-glucuronidase | atorvastatin-acyl-glucuronide / G2 -> atorvastatin-lactone + D-glucuronate | cytosol | - | 749952.3.2396_56.peg | -
ATVETHGLUC_GLCAASE: atorvastatin-ether-glucuronide -G1 beta-glucuronidase | atorvastatin-ether-glucuronide -G1 + 2 Water -> atorvastatin-acid + 2 D-glucuronate | cytosol | - | 749952.3.2396_56.peg | -
ATVLACGLUC_GLCAASE: atorvastatin-lactone-ether-glucuronide / G3 beta-glucuronidase | atorvastatin-lactone-ether-glucuronide / G3 + Water -> atorvastatin-lactone + D-glucuronate | cytosol | - | 749952.3.2396_56.peg | -
BHPM_GLC_GLCAASE: Bis-(P-Hydroxy-Phenyl)-Pyridyl-2-Methane Glucuronide beta-glucuronidase | Bis-(P-Hydroxy-Phenyl)-Pyridyl-2-Methane Glucuronide + Water -> (Bis-(P-Hydroxyphenyl)-Pyridyl-2-Methane + D-glucuronate + proton | cytosol | - | 749952.3.2396_56.peg | -
BILR_M10_GLCAASE: BILR M10 beta-glucuronidase | BILR M10 + Water -> BILR 355 + D-glucuronate + proton | cytosol | - | 749952.3.2396_56.peg | -
BILR_M12_GLCAASE: BILR M12 beta-glucuronidase | BILR M12 + Water -> BILR M7 + D-glucuronate + proton | cytosol | - | 749952.3.2396_56.peg | -
BILR_M15_GLCAASE: BILR M15 beta-glucuronidase | BILR M15 + Water -> BILR M14 + D-glucuronate + proton | cytosol | - | 749952.3.2396_56.peg | -
BILR_M16_GLCAASE: BILR M16 beta-glucuronidase | BILR M16 + Water -> BILR 355 + D-glucuronate + proton | cytosol | - | 749952.3.2396_56.peg | -
BSN_GLC_GLCAASE: Bosentan Glucuronide beta-glucuronidase | Bosentan Glucuronide + Water -> Bosentan + D-glucuronate + proton | cytosol | - | 749952.3.2396_56.peg | -
BZ_GLC_GLCAASE: Benzoic Acid Glucuronide beta-glucuronidase | Benzoic Acid Glucuronide + Water -> benzoate + D-glucuronate + proton | cytosol | - | 749952.3.2396_56.peg | -
CAP_NRepp: Chloramphenicol Microbiota nitroreduction, periplasmatic | Chloramphenicol [periplasm] + proton [cytosol] + Nicotinamide adenine dinucleotide phosphate - reduced [cytosol] <-> Water [cytosol] + Nicotinamide adenine dinucleotide phosphate [cytosol] + Nitrosochloramphenicol [periplasm] | several | - | - | -
CARIBUP_S_GLCAASE: S-carboxy ibuprofen beta-glucuronidase | S-carboxy ibuprofen glucuronide + Water -> S-carboxy ibuprofen + D-glucuronate + proton | cytosol | - | 749952.3.2396_56.peg | -
CBZ_GLC_GLCAASE: Carbamazepine Glucuronide beta-glucuronidase | Carbamazepine Glucuronide + Water -> Carbamazepine + D-glucuronate | cytosol | - | 749952.3.2396_56.peg | -
CCOuqpp: Cytochrome Cbb3 oxidase (Ubiquinol), periplasmatic | 4 proton [cytosol] + 0.5 O2 [cytosol] + Ubiquinol-8 [cytosol] -> Water [cytosol] + 4 proton [periplasm] + Ubiquinone-8 [cytosol] | several | - | - | -
CD6168_GLC_GLCAASE: CD6168 Glucuronide beta-glucuronidase | CD6168 Glucuronide + Water -> CD6168 + D-glucuronate + 2 proton | cytosol | - | 749952.3.2396_56.peg | -
CHLPHNCL_GLC_GLCAASE: Chloramphenicol 3-Glucuronide beta-glucuronidase | Chloramphenicol 3-Glucuronide + Water -> Chloramphenicol + D-glucuronate | cytosol | - | 749952.3.2396_56.peg | -
CLCXB_C_GLC_GLCAASE: Carboxycelecoxib Glucuronide beta-glucuronidase | Carboxycelecoxib Glucuronide + Water -> Carboxycelecoxib + D-glucuronate + proton | cytosol | - | 749952.3.2396_56.peg | -
CLCXB_GLC_GLCAASE: Celecoxib Glucuronide beta-glucuronidase | Celecoxib Glucuronide + Water -> Celecoxib + D-glucuronate | cytosol | - | 749952.3.2396_56.peg | -
CLOBI_GLC_GLCAASE: Clopidogrel Acyl-Beta-D-Glucuronide beta-glucuronidase | Clopidogrel Acyl-Beta-D-Glucuronide + Water -> Clopidogrel Carboxylic Acid + D-glucuronate | cytosol | - | 749952.3.2396_56.peg | -
CVM1GLUC_GLCAASE: cerivastatin-M1-glucuronide beta-glucuronidase | cerivastatin-M1-glucuronide + Water -> cerivastatin-M1 + D-glucuronate | cytosol | - | 749952.3.2396_56.peg | -
CVM23GLUC_GLCAASE: cerivastatin-M23-glucuronide beta-glucuronidase | cerivastatin-M23-glucuronide + Water -> cerivastatin-M23 + D-glucuronate | cytosol | - | 749952.3.2396_56.peg | -
CZP_NRepp: Clonazepam Microbiota nitroreduction, periplasmatic | Clonazepam [periplasm] + 3 proton [cytosol] + 3 Nicotinamide adenine dinucleotide phosphate - reduced [cytosol] <-> 7-Aminoclonazepam [periplasm] + 2 Water [cytosol] + 3 Nicotinamide adenine dinucleotide phosphate [cytosol] | several | - | - | -
DAA_GLC_GLCAASE: Deaminated Amiodarone Glucuronide (M14) beta-glucuronidase | Deaminated Amiodarone Glucuronide (M14) + Water -> Deaminated Amiodarone (M5) + D-glucuronate | cytosol | - | 749952.3.2396_56.peg | -
DCF_GLC_GLCAASE: Diclofenac Acyl Glucuronide beta-glucuronidase | Diclofenac Acyl Glucuronide + Water -> Diclofenac + D-glucuronate + proton | cytosol | - | 749952.3.2396_56.peg | -
DDEA_GLC_GLCAASE: Di-N-Desethylamiodarone Glucuronide Conjugate (DDEA_Glc) beta-glucuronidase | Di-N-Desethylamiodarone Glucuronide Conjugate (DDEA_Glc) + Water -> Di-N-Desethylamiodarone (DDEA) + D-glucuronate | cytosol | - | 749952.3.2396_56.peg | -
DES_ASTZL_GLC_GLCAASE: Desmethylastemozole Glucuronide beta-glucuronidase | Desmethylastemozole Glucuronide + Water -> Desmethylastemizole + D-glucuronate | cytosol | - | 749952.3.2396_56.peg | -
DIGOXIN_GLC_GLCAASE: Digoxin 16-Glucuronide beta-glucuronidase | Digoxin 16-Glucuronide + Water -> Digoxin + D-glucuronate + proton | cytosol | - | 749952.3.2396_56.peg | -
DLB_GLC_GLCAASE: Deleobuvir Glucuronide beta-glucuronidase | Deleobuvir Glucuronide + Water -> Deleobuvir + D-glucuronate + 2 proton | cytosol | - | 749952.3.2396_56.peg | -
DNPZ_M11_GLCAASE: Donepezil Metabolite M11 beta-glucuronidase | Donepezil Metabolite M11 + Water -> 6-O-Desmethyldonepezil + D-glucuronate | cytosol | - | 749952.3.2396_56.peg | -
DNPZ_M12_GLCAASE: Donepezil Metabolite M12 beta-glucuronidase | Donepezil Metabolite M12 + Water -> 5-O-Desmethyl Donepezil + D-glucuronate | cytosol | - | 749952.3.2396_56.peg | -
DNPZ_M13_GLCAASE: Donepezil Metabolite M13 beta-glucuronidase | Donepezil Metabolite M13 + Water -> Donepezil Metabolite M9 + D-glucuronate | cytosol | - | 749952.3.2396_56.peg | -
DNPZ_M14_GLCAASE: Donepezil Metabolite M14 beta-glucuronidase | Donepezil Metabolite M14 + Water -> Donepezil Metabolite M9 + D-glucuronate | cytosol | - | 749952.3.2396_56.peg | -
DOH_ETR_GLC_GLCAASE: Etravarine Dihydroxylated Glucuronide beta-glucuronidase | Etravarine Dihydroxylated Glucuronide + Water -> Etravarine Dihydroxylated (M4, M5, M6) + D-glucuronate + proton | cytosol | - | 749952.3.2396_56.peg | -
DOH_VCZ_GLC_GLCAASE: Dihydroxyvoriconazole Glucuronide beta-glucuronidase | Dihydroxyvoriconazole Glucuronide + Water -> Dihydroxyvoriconazole + D-glucuronate + proton | cytosol | - | 749952.3.2396_56.peg | -
DXO_GLC_GLCAASE: Dextrorphan O-Glucuronide beta-glucuronidase | Dextrorphan O-Glucuronide + Water -> Dextrorphan + D-glucuronate + proton | cytosol | - | 749952.3.2396_56.peg | -
EFV_GLC_GLCAASE: Efavirenz Glucuronide beta-glucuronidase | Efavirenz Glucuronide + Water -> Efavirenz + D-glucuronate + proton | cytosol | - | 749952.3.2396_56.peg | -
ELTR_GLC_GLCAASE: Eltrombopag Glucuronide (M2) beta-glucuronidase | Eltrombopag Glucuronide (M2) + Water -> Eltrombopag + D-glucuronate + proton | cytosol | - | 749952.3.2396_56.peg | -
ELTR_M4_GLCAASE: Eltrombopag M4 (Glucuronide Conjugate) beta-glucuronidase | Eltrombopag M4 (Glucuronide Conjugate) + Water -> D-glucuronate + proton + Sb_Y (Intermediate Of M4) | cytosol | - | 749952.3.2396_56.peg | -
ESTRADIOLGLC_GLCAASE: Estradiol-17-glucuronide beta-glucuronidase | 17beta-estradiol 3-glucosiduronic acid + Water -> Estradiol c + D-glucuronate + proton | cytosol | - | 749952.3.2396_56.peg | -
ESTRIOLGLC_GLCAASE: Estriol-16-glucuronide beta-glucuronidase | 16-Glucuronide-estriol + Water -> Estriol c + D-glucuronate + proton | cytosol | - | 749952.3.2396_56.peg | -
ESTRONEGLC_GLCAASE: Estrone-3-glucuronide beta-glucuronidase | estrone 3-glucosiduronic acid + Water -> Estrone cytosol + D-glucuronate + proton | cytosol | - | 749952.3.2396_56.peg | -
EZTMB_GLC_GLCAASE: Ezetimibe Glucuronide beta-glucuronidase | Ezetimibe Glucuronide + Water -> Ezetimibe + D-glucuronate | cytosol | - | 749952.3.2396_56.peg | -
FCSND: Cytosine Deaminase (5-Fluorocytosine) | 5-Fluorocytosine + Water + proton -> 5-Fluorouracil + Ammonium | cytosol | - | 749952.3.1347.peg | -
FVSGLUC_GLCAASE: fluvstatin-glucuronide beta-glucuronidase | fluvstatin-glucuronide + Water -> fluvastatin + D-glucuronate | cytosol | - | 749952.3.2396_56.peg | -
FVSTETGLU_GLCAASE: des-isopropyl-dihydro-fluvastatin-tetranor-glucuronide beta-glucuronidase | des-isopropyl-dihydro-fluvastatin-tetranor-glucuronide + Water -> des-isopropyl-dihydro-fluvastatin-tetranor + D-glucuronate | cytosol | - | 749952.3.2396_56.peg | -
GLTMN_GLC_GLCAASE: Galantamine Glucuronide beta-glucuronidase | Galantamine Glucuronide + Water -> D-glucuronate + Galantamine | cytosol | - | 749952.3.2396_56.peg | -
GMFL_GLC_GLCAASE: Gemfibrozil 1-O-Beta-Glucuronide beta-glucuronidase | Gemfibrozil 1-O-Beta-Glucuronide + Water -> D-glucuronate + Gemfibrozil + proton | cytosol | - | 749952.3.2396_56.peg | -
GMFL_MIII_GLC_GLCAASE: M3 Glucuronide beta-glucuronidase | M3 Glucuronide + Water -> D-glucuronate + Gemfibrozil M3 (Benzoic Acid Metabolite) + proton | cytosol | - | 749952.3.2396_56.peg | -
GMFL_MII_GLC_GLCAASE: M2 Glucuronide beta-glucuronidase | M2 Glucuronide + Water -> D-glucuronate + Gemfibrozil M2 (Benzyl Alcohol Metabolite) + proton | cytosol | - | 749952.3.2396_56.peg | -
GMFL_MI_GLC_GLCAASE: M1 Glucuronide beta-glucuronidase | M1 Glucuronide + Water -> D-glucuronate + Gemfibrozil M1 (4-Ring Hydroxylated Metabolite) + proton | cytosol | - | 749952.3.2396_56.peg | -
GTACMP_GLCAASE: glucuronide-thiomethyl-acetaminophen conjugate beta-glucuronidase | glucuronide-thiomethyl-acetaminophen conjugate + Water -> D-glucuronate + thiomethyl-conjugate-acetaminophen | cytosol | - | 749952.3.2396_56.peg | -
HKtpp: H+/K+ Gastric/Non-Gastric P-ATPase And ABC ATPase, periplasmatic | ATP [cytosol] + Water [cytosol] + potassium [periplasm] -> ADP [cytosol] + proton [periplasm] + potassium [cytosol] + hydrogenphosphate [cytosol] | several | 3.6.3.10, 3.6.3.12 | - | -
HST_37_DIGLC_GLCAASE: Hesperetin 3 7-Diglucuronide beta-glucuronidase | Water + Hesperetin 3,7-Diglucuronide -> D-glucuronate + Hesperetin 7-O-Glucuronide (Aglycone Of Hesperidin) | cytosol | - | 749952.3.2396_56.peg | -
HST_7_GLC_GLCAASE: Hesperetin 7-O-Glucuronide (Aglycone Of Hesperidin) beta-glucuronidase | Water + Hesperetin 7-O-Glucuronide (Aglycone Of Hesperidin) -> D-glucuronate + Hesperetin | cytosol | - | 749952.3.2396_56.peg | -
HST_37_DIGLC_GLCAASE2: Hesperetin 3 7-Diglucuronide beta-glucuronidase | Water + Hesperetin 3,7-Diglucuronide -> D-glucuronate + Hesperetin 3-O-Glucuronide (Aglycone Of Hesperidin) | cytosol | - | 749952.3.2396_56.peg | -
HST_3_GLC_GLCAASE: Hesperetin 3-O-Glucuronide (Aglycone Of Hesperidin) beta-glucuronidase | Water + Hesperetin 3-O-Glucuronide (Aglycone Of Hesperidin) -> D-glucuronate + Hesperetin | cytosol | - | 749952.3.2396_56.peg | -
HST_3GLC_7S_GLCAASE: Hesperetin 3-O-Glucuronide 7-Sulfate beta-glucuronidase | Water + Hesperetin 3-O-Glucuronide 7-Sulfate -> D-glucuronate + proton + Hesperetin 7-O-Sulfate | cytosol | - | 749952.3.2396_56.peg | -
HST_7GLC_3S_GLCAASE: Hesperetin 7-O-Glucuronide 3-Sulfate beta-glucuronidase | Water + Hesperetin 7-O-Glucuronide 3-Sulfate -> D-glucuronate + proton + Hesperetin 3-O-Sulfate | cytosol | - | 749952.3.2396_56.peg | -
IBUPGLUC_GLCAASE: ibuprofen acyl glucuronide beta-glucuronidase | Water + ibuprofen acyl glucuronide -> D-glucuronate + proton + ibuprofen-S | cytosol | - | 749952.3.2396_56.peg | -
IMN_GLC_GLCAASE: Indomethacin Glucuronide beta-glucuronidase | Water + Indomethacin Glucuronide -> D-glucuronate + proton + Indomethacin | cytosol | - | 749952.3.2396_56.peg | -
INV_M1_GLCAASE: Indanyl Glucuronide M1 beta-glucuronidase | Water + Indanyl Glucuronide M1 -> D-glucuronate + proton + Indinavir | cytosol | - | 749952.3.2396_56.peg | -
ISNZDAc: 5-aminosalicylic acid acetylation | Acetyl-CoA + Isoniazid <-> N-Acetylisoniazid + Coenzyme A | cytosol | - | 749952.3.3909_48.peg | -
ISOSORBIDE_5MN_GLC_GLCAASE: Isosorbide 5-Mononitrate 2-Beta-D-Glucuronide beta-glucuronidase | Water + Isosorbide 5-Mononitrate 2-Beta-D-Glucuronide -> D-glucuronate + Isosorbide 5-Mononitrate | cytosol | - | 749952.3.2396_56.peg | -
KPROFEN_GLC_GLCAASE: Ketoprofen Glucuronide beta-glucuronidase | Water + Ketoprofen Glucuronide -> D-glucuronate + proton + Ketoprofen (2-(3-Benzoylphenyl)Propionic Acid) | cytosol | - | 749952.3.2396_56.peg | -
LSTN1GLUC_GLCAASE: Losartan-N1-glucuronide beta-glucuronidase | Water + Losartan-N1-glucuronide -> D-glucuronate + proton + Losartan | cytosol | - | 749952.3.2396_56.peg | -
LSTNM4_GLCAASE: Losartan-M4 (glucuronide derivative) beta-glucuronidase | Water + Losartan-M4 (glucuronide derivative) -> D-glucuronate + proton + Losartan-E3174/ losartan-M6 | cytosol | - | 749952.3.2396_56.peg | -
LSTNM7_GLCAASE: Losartan-N2-glucuronide / Losartan-M7 beta-glucuronidase | Water + Losartan-N2-glucuronide / Losartan-M7 -> D-glucuronate + proton + Losartan | cytosol | - | 749952.3.2396_56.peg | -
MDZGLC_GLCAASE: Midazolam-glucuronide beta-glucuronidase | Water + Midazolam-Glucuronide -> D-glucuronate + proton + Midazolam | cytosol | - | 749952.3.2396_56.peg | -
MDZ_GLC_GLCAASE: Midazolam Glucuronide beta-glucuronidase | Water + Midazolam Glucuronide -> D-glucuronate + Midazolam | cytosol | - | 749952.3.2396_56.peg | -
MISO_GLC_GLCAASE: Misonidazole Glucuronide beta-glucuronidase | Water + Misonidazole Glucuronide -> D-glucuronate + Misonidazole | cytosol | - | 749952.3.2396_56.peg | -
MRPHN_3GLC_GLCAASE: Morphine 3-Glucuronide beta-glucuronidase | Water + Morphine 3-Glucuronide -> D-glucuronate + proton + Morphine | cytosol | - | 749952.3.2396_56.peg | -
MRPHN_6GLC_GLCAASE: Morphine 6-Glucuronide beta-glucuronidase | Water + Morphine 6-Glucuronide -> D-glucuronate + proton + Morphine | cytosol | - | 749952.3.2396_56.peg | -
MTZ_GLC_GLCAASE: Metronidazole Beta-D-Glucuronide beta-glucuronidase | Water + Metronidazole Beta-D-Glucuronide -> D-glucuronate + Metronidazole | cytosol | - | 749952.3.2396_56.peg | -
NSLDP_M5_GLC_GLCAASE: Nisoldipine (M5) Glucuronide beta-glucuronidase | Water + Nisoldipine (M5) Glucuronide -> D-glucuronate + proton + Nisoldipine (M5) | cytosol | - | 749952.3.2396_56.peg | -
NVERP_GLC_GLCAASE: Norverapamil Glucuronide beta-glucuronidase | Water + proton + Norverapamil Glucuronide -> D-glucuronate + Norverapamil | cytosol | - | 749952.3.2396_56.peg | -
NVERPtepp: beta-glucuronidase reaction product export Norverapamil, periplasmatic | Norverapamil [cytosol] -> Norverapamil [periplasm] | several | - | - | -
NZP_NRepp: Nitrazepam Microbiota nitroreduction, periplasmatic | 3 proton [periplasm] + 3 Nicotinamide adenine dinucleotide phosphate - reduced [cytosol] + Nitrazepam, Benzalin, Neozepam [periplasm] <-> 7-Amino Nitrozepam [periplasm] + 2 Water [periplasm] + 3 Nicotinamide adenine dinucleotide phosphate [cytosol] | several | - | - | -
N_OH_PHTN_GLC_GLCAASE: N-Hydroxylated Phenacetin Glucuronide beta-glucuronidase | N-Hydroxylated Phenacetin Glucuronide + Water -> N-Hydroxylated Phenacetin + D-glucuronate | cytosol | - | 749952.3.2396_56.peg | -
ODSM_EGLTMN_GLC_GLCAASE: O-Desmethylepigalantamine Glucuronide beta-glucuronidase | Water + O-Desmethylepigalantamine Glucuronide -> D-glucuronate + O-Desmethylepigalantamine | cytosol | - | 749952.3.2396_56.peg | -
ODSM_GLTMN_GLC_GLCAASE: O-Desmethylgalantamine Glucuronide beta-glucuronidase | Water + O-Desmethylgalantamine Glucuronide -> D-glucuronate + O-Desmethylgalantamine | cytosol | - | 749952.3.2396_56.peg | -
OH_ETR_GLC_GLCAASE: Etravarine Monohydroxylated Glucuronide (M7) beta-glucuronidase | Water + Etravarine Monohydroxylated Glucuronide (M7) -> D-glucuronate + proton + Etravarine Monohydroxylated (M1, M2, M3) | cytosol | - | 749952.3.2396_56.peg | -
OH_PBL_GLC_GLCAASE: Phenobarbital O-Glucuronide beta-glucuronidase | Water + Phenobarbital O-Glucuronide -> D-glucuronate + P-Hydroxyphenobarbital | cytosol | - | 749952.3.2396_56.peg | -
PHPPA_GLC_GLCAASE: 3-(3-Hydroxyphenyl)Propionate Glucuronide beta-glucuronidase | Water + 3-(3-Hydroxyphenyl)Propionate Glucuronide -> D-glucuronate + p-hydroxyphenylpropionic acid | cytosol | - | 749952.3.2396_56.peg | -
PHTN_GLC_GLCAASE: Phenacetin Glucuronide beta-glucuronidase | Water + Phenacetin Glucuronide -> N-Hydroxylated Phenacetin + D-glucuronate | cytosol | - | 749952.3.2396_56.peg | -
PROB_GLC_GLCAASE: Probenecid Acyl Beta-D-Glucuronide beta-glucuronidase | Water + Probenecid Acyl Beta-D-Glucuronide -> D-glucuronate + proton + Probenecid | cytosol | - | 749952.3.2396_56.peg | -
PRONT_GLC_GLCAASE: Prontosil Glucuronide beta-glucuronidase | Water + Prontosil Glucuronide -> D-glucuronate + Prontosil | cytosol | - | 749952.3.2396_56.peg | -
PROPL_GLC_GLCAASE: Propranolol Glucuronide beta-glucuronidase | Water + Propranolol Glucuronide -> D-glucuronate + Propranolol | cytosol | - | 749952.3.2396_56.peg | -
PRX_MII_GLC_GLCAASE: Paroxetine Mii Glucuronide beta-glucuronidase | Water + Paroxetine Mii Glucuronide -> D-glucuronate + proton + Paroxetine Mii | cytosol | - | 749952.3.2396_56.peg | -
PRX_MI_GLC_GLCAASE: Paroxetine Mi Glucuronide beta-glucuronidase | Water + Paroxetine Mi Glucuronide -> D-glucuronate + proton + Paroxetine Mi | cytosol | - | 749952.3.2396_56.peg | -
PTVSTGLUC_GLCAASE: pitavastatin-glucuronide beta-glucuronidase | 2 Water + pitavastatin-glucuronide -> 2 D-glucuronate + 2 proton + pitavastatin | cytosol | - | 749952.3.2396_56.peg | -
PVSGLUC_GLCAASE: pravastatin glucuronide beta-glucuronidase | Water + pravastatin glucuronide -> D-glucuronate + pravastatin | cytosol | - | 749952.3.2396_56.peg | -
R406_GLC_GLCAASE: Lactam N-Glucuronide Of R406 beta-glucuronidase | Water + Lactam N-Glucuronide Of R406 -> D-glucuronate + proton + R406 | cytosol | - | 749952.3.2396_56.peg | -
R529_GLC_GLCAASE: Glucuronide R529 beta-glucuronidase | Water + Glucuronide R529 -> D-glucuronate + proton + R529 | cytosol | - | 749952.3.2396_56.peg | -
REGFNB_GLC_GLCAASE: Regorafenib-glucuronide beta-glucuronidase | Water + regorafenib-N-ß-glucuronide -> D-glucuronate + proton + Regorafenib | cytosol | - | 749952.3.2396_56.peg | -
REP_GLC_GLCAASE: Repaglinide Acyl-Beta-D-Glucuronide beta-glucuronidase | Water + Repaglinide Acyl-Beta-D-Glucuronide -> D-glucuronate + proton + Repaglinide | cytosol | - | 749952.3.2396_56.peg | -
RPN_104557_CB_GLC_GLCAASE: SKF 104557 Carbamyl Glucuronide beta-glucuronidase | Water + SKF 104557 Carbamyl Glucuronide -> Carbon dioxide + D-glucuronate + proton + SKF 104557 (N-Despropyl Ropinirole) | cytosol | - | 749952.3.2396_56.peg | -
RPN_96990_GLC_GLCAASE: SKF 96990 Glucuronide beta-glucuronidase | Water + SKF 96990 Glucuronide -> D-glucuronate + SKF 96990 | cytosol | - | 749952.3.2396_56.peg | -
RPN_OH_GLC_GLCAASE: SKF 89124 Glucuronide beta-glucuronidase | Water + SKF 89124 Glucuronide -> D-glucuronate + Hydroxy Ropinirole | cytosol | - | 749952.3.2396_56.peg | -
RSVGLUC_GLCAASE: rosuvastatin-glucuronide beta-glucuronidase | 2 Water + rosuvastatin-glucuronide -> 2 D-glucuronate + 2 proton + rosuvastatin | cytosol | - | 749952.3.2396_56.peg | -
R_6OH_WARF_GLC_GLCAASE: R-6-Hydroxywarfarin Glucuronate beta-glucuronidase | R-6-Hydroxywarfarin Glucuronate + Water -> R-6-Hydroxywarfarin + D-glucuronate + 2 proton | cytosol | - | 749952.3.2396_56.peg | -
R_7OH_WARF_GLC_GLCAASE: R-7-Hydroxy Warfarin Glucuronate beta-glucuronidase | R-7-Hydroxy Warfarin Glucuronate + Water -> R-7-Hydroxywarfarin + D-glucuronate + 2 proton | cytosol | - | 749952.3.2396_56.peg | -
R_8OH_WARF_GLC_GLCAASE: R-8-Hydroxywarfarin Glucuronate beta-glucuronidase | R-8-Hydroxywarfarin Glucuronate + Water -> R-8-Hydroxywarfarin + D-glucuronate + 2 proton | cytosol | - | 749952.3.2396_56.peg | -
SCH_488128_GLCAASE: SCH 488128 beta-glucuronidase | Water + SCH 488128 -> Ezetimibe + D-glucuronate | cytosol | - | 749952.3.2396_56.peg | -
SCH_57871_GLC_GLCAASE: SCH 57871 Glucuronide beta-glucuronidase | Water + SCH 57871 Glucuronide -> D-glucuronate + SCH 57871 | cytosol | - | 749952.3.2396_56.peg | -
SELRdmqpp: Selenate reductase (2-demethylmenaquinone), periplasmatic | 2-Demethylmenaquinol 8 [cytosol] + selenate [periplasm] -> 2-Demethylmenaquinone 8 [cytosol] + Water [periplasm] + selenite [periplasm] | several | - | - | -
SELRmqpp: Selenate reductase (Menaquinol), periplasmatic | Menaquinol 8 [cytosol] + selenate [periplasm] -> Water [periplasm] + Menaquinone 8 [cytosol] + selenite [periplasm] | several | - | - | -
SFND_1689_GLC_GLCAASE: Nw 1689 Acyl Glucuronide beta-glucuronidase | Water + Nw 1689 Acyl Glucuronide -> D-glucuronate + proton + Nw 1689 (N-Dealkylated Safinamide) | cytosol | - | 749952.3.2396_56.peg | -
SFTZ_GLC_GLCAASE: Sulfathiazole Glucuronide beta-glucuronidase | Water + Sulfathiazole Glucuronide -> D-glucuronate + Sulfathiazole | cytosol | - | 749952.3.2396_56.peg | -
SIMVGLUC_GLCAASE: simvastatin-acyl-glucuronide beta-glucuronidase | Water + simvastatin-acyl-glucuronide -> D-glucuronate + proton + simvastatin dihydroxy acid form | cytosol | - | 749952.3.2396_56.peg | -
SMAP_GLC_GLCAASE: 2-Sulfamoylacetylphenol Glucuronide beta-glucuronidase | Water + 2-Sulfamoylacetylphenol Glucuronide -> D-glucuronate + proton + 2-Sulfamoylacetylphenol | cytosol | - | 749952.3.2396_56.peg | -
SN38G_GLCAASE: SN38 glucuronide beta-glucuronidase | Water + SN38 glucuronide -> D-glucuronate + proton + SN-38 | cytosol | - | 749952.3.2396_56.peg | -
SPZ_GLC_GLCAASE: Sulfinpyrazone Glucuronide beta-glucuronidase | Water + Sulfinpyrazone Glucuronide -> D-glucuronate + Sulfinpyrazone | cytosol | - | 749952.3.2396_56.peg | -
SPZ_SFN_GLC_GLCAASE: Sulfinpyrazone Sulfone Glucuronide beta-glucuronidase | Water + Sulfinpyrazone Sulfone Glucuronide -> D-glucuronate + Sulfinpyrazone Sulfone | cytosol | - | 749952.3.2396_56.peg | -
STG_M3_GLCAASE: Sitagliptin M3 (Ether Glucuronide Conjugate Of A Hydroxylated Derivative) beta-glucuronidase | Water + Sitagliptin M3 (Ether Glucuronide Conjugate Of A Hydroxylated Derivative) -> D-glucuronate + Sitagliptin | cytosol | - | 749952.3.2396_56.peg | -
STG_M4_GLCAASE: Sitagliptin M4 (N-Carbomyl Glucuronide Conjugate) beta-glucuronidase | Water + proton + Sitagliptin M4 (N-Carbomyl Glucuronide Conjugate) -> Carbon dioxide + D-glucuronate + Sitagliptin | cytosol | - | 749952.3.2396_56.peg | -
S_4OH_WARF_GLC_GLCAASE: S-4-Hydroxywarfarin Glucuronate beta-glucuronidase | S-4-Hydroxywarfarin Glucuronate + Water -> S-4-Hydroxywarfarin + D-glucuronate + 2 proton | cytosol | - | 749952.3.2396_56.peg | -
S_6OH_WARF_GLC_GLCAASE: S-6-Hydroxywarfarin Glucuronate beta-glucuronidase | S-6-Hydroxywarfarin Glucuronate + Water -> S-6-Hydroxywarfarin + D-glucuronate + 2 proton | cytosol | - | 749952.3.2396_56.peg | -
TAT_GLCAASE: N-(2-Methyl-3-Chlorophenyl)-Anthranilic Acid beta-glucuronidase | Water + N-(2-Methyl-3-Chlorophenyl)-Anthranilic Acid -> D-glucuronate + proton + Tolfenamic Acid | cytosol | - | 749952.3.2396_56.peg | -
TGZ_GLC_GLCAASE: Troglitazone Glucuronide beta-glucuronidase | Water + Troglitazone Glucuronide -> D-glucuronate + Troglitazone | cytosol | - | 749952.3.2396_56.peg | -
THD2pp: NAD(P) transhydrogenase, periplasmatic | 2 proton [periplasm] + Nicotinamide adenine dinucleotide - reduced [cytosol] + Nicotinamide adenine dinucleotide phosphate [cytosol] -> 2 proton [cytosol] + Nicotinamide adenine dinucleotide [cytosol] + Nicotinamide adenine dinucleotide phosphate - reduced [cytosol] | several | 1.6.1.1 | - | -
TLF_A_M1_GLCAASE: N-(2-Hydroxymethyl-3-Chlorophenyl)-Anthranilic Acid beta-glucuronidase | Water + N-(2-Hydroxymethyl-3-Chlorophenyl)-Anthranilic Acid -> D-glucuronate + proton + Tolfenamic Acid 2 | cytosol | - | 749952.3.2396_56.peg | -
TLF_A_M2_GLCAASE: N-(2-Hydroxymethyl-3-Chloro-4-Hydroxyphenyl)-Anthranilic Acid beta-glucuronidase | Water + N-(2-Hydroxymethyl-3-Chloro-4-Hydroxyphenyl)-Anthranilic Acid -> D-glucuronate + proton + Tolfenamic Acid 2A | cytosol | - | 749952.3.2396_56.peg | -
TLF_A_M3_GLCAASE: N-(2-Formyl-3-Chlorophenyl) Anthranilic Acid beta-glucuronidase | Water + N-(2-Formyl-3-Chlorophenyl) Anthranilic Acid -> D-glucuronate + proton + Tolfenamic Acid 3 | cytosol | - | 749952.3.2396_56.peg | -
TLF_A_M4A_GLCAASE: Tolfenamic Acid M4A beta-glucuronidase | Water + Tolfenamic Acid M4A -> D-glucuronate + proton + Tolfenamic Acid 1A | cytosol | - | 749952.3.2396_56.peg | -
TLF_A_M4_GLCAASE: N-(2-Methyl-3- Chloro-4-Hydroxyphenyl)-Anthranilic Acid beta-glucuronidase | Water + N-(2-Methyl-3- Chloro-4-Hydroxyphenyl)-Anthranilic Acid -> D-glucuronate + proton + Tolfenamic Acid 1A | cytosol | - | 749952.3.2396_56.peg | -
TLF_A_M5A_GLCAASE: Tolfenamic Acid M5A beta-glucuronidase | Water + Tolfenamic Acid M5A -> D-glucuronate + Tolfenamic Acid 1B | cytosol | - | 749952.3.2396_56.peg | -
TLF_A_M5B_GLCAASE: Tolfenamic Acid M5B beta-glucuronidase | Water + Tolfenamic Acid M5B -> D-glucuronate + N-(2-Methyl-3-Chloro-5-Hydroxyphenyl)-Anthranilic Acid | cytosol | - | 749952.3.2396_56.peg | -
TLF_A_M5_GLCAASE: N-(2-Methyl-3-Chloro-5-Hydroxyphenyl)-Anthranilic Acid beta-glucuronidase | Water + N-(2-Methyl-3-Chloro-5-Hydroxyphenyl)-Anthranilic Acid -> D-glucuronate + proton + Tolfenamic Acid 1B | cytosol | - | 749952.3.2396_56.peg | -
TLF_A_M6_GLCAASE: N-(2-Carboxy-3-Chlorophenyl)-Anthranilic Acid beta-glucuronidase | Water + N-(2-Carboxy-3-Chlorophenyl)-Anthranilic Acid -> D-glucuronate + proton + Tolfenamic Acid 4 | cytosol | - | 749952.3.2396_56.peg | -
TLF_A_M9_GLCAASE: N-(2-Methyl-3-Chloro-4-Metoxyphenyl)-Anthranilic Acid beta-glucuronidase | Water + N-(2-Methyl-3-Chloro-4-Metoxyphenyl)-Anthranilic Acid -> D-glucuronate + proton + Tolfenamic Acid 1X | cytosol | - | 749952.3.2396_56.peg | -
TLMS_GLC_GLCAASE: Telmisartan Glucuronide beta-glucuronidase | Water + Telmisartan Glucuronide -> D-glucuronate + proton + Telmisartan | cytosol | - | 749952.3.2396_56.peg | -
TOLCP_AC_GLC_GLCAASE: Tolcapone N-Acetyl Amino Glucuronide beta-glucuronidase | Water + Tolcapone N-Acetyl Amino Glucuronide -> D-glucuronate + Tolcapone N-Acetyl Amino Metabolite | cytosol | - | 749952.3.2396_56.peg | -
TOLCP_AM_GLC_GLCAASE: Tolcapone Amine Glucuronide beta-glucuronidase | Water + Tolcapone Amine Glucuronide -> D-glucuronate + Tolcapone Amine Derivative | cytosol | - | 749952.3.2396_56.peg | -
TOLCP_GLC_GLCAASE: Tolcapone 3-Beta-D-Glucuronide beta-glucuronidase | Water + Tolcapone 3-Beta-D-Glucuronide -> D-glucuronate + Tolcapone | cytosol | - | 749952.3.2396_56.peg | -
TPNO_1GLC_4G_GLCAASE: Tempol 1-O-Glucuronide And 4-O-Glucoside beta-glucuronidase | Water + Tempol 1-O-Glucuronide And 4-O-Glucoside -> D-glucuronate + proton + Tempol 4-O-Glucoside | cytosol | - | 749952.3.2396_56.peg | -
TPNO_4GLC_GLCAASE: Tempol 4-O-Glucuronide beta-glucuronidase | Water + Tempol 4-O-Glucuronide -> D-glucuronate + proton + Tempol Hydroxylamine | cytosol | - | 749952.3.2396_56.peg | -
TSACMGLUC_GLCAASE: thiomethyl-sulphoxide-acetaminophen-glucuronide beta-glucuronidase | Water + thiomethyl-sulphoxide-acetaminophen-glucuronide -> D-glucuronate + thiomethyl-sulphoxide-conjugate-acetaminophen | cytosol | - | 749952.3.2396_56.peg | -
ELTR_M3_GLCAASE: Eltrombopag M3 (Glucuronide Conjugate) beta-glucuronidase | 2 S-Adenosyl-L-homocysteine + Eltrombopag M3 (Glucuronide Conjugate) + 4 proton + 2 Nicotinamide adenine dinucleotide - reduced -> 2 S-Adenosyl-L-methionine + D-glucuronate + 2 Nicotinamide adenine dinucleotide + Sb-611855 (Intermediate Of M3) | cytosol | - | 749952.3.2396_56.peg | -
GLC3MEACP_GLCAASE: glucuronide-conjugate of 3-methoxy-acetaminophen beta-glucuronidase | S-Adenosyl-L-methionine + glucuronide-conjugate of 3-methoxy-acetaminophen + Water -> 3-methoxy-acetaminophen + S-Adenosyl-L-homocysteine + D-glucuronate + proton | cytosol | - | 749952.3.2396_56.peg | -

Genes: 749952.3.2396_56.peg, 749952.3.3118_36.peg, 749952.3.3909_48.peg, 749952.3.1347.peg